One subsystem of blankName (saracardoso/Metabolic_Models), a genome-scale metabolic model of Homo sapiens: 8 reactions and 3 genes.

- (3S)-citramalyl-CoA → H2O + itaconyl-CoA in the mitochondria. MAR08664 (EC 4.2.1.56), no gene assigned. Closed in the default model.
- CoA + GTP + itaconate ⇌ GDP + itaconyl-CoA + Pi in the mitochondria. MAR08662 (EC 6.2.1.5), encoded by (SUCLG1 and SUCLG2) or (SUCLA2 and SUCLG1).
- ADP + itaconyl-CoA + Pi ⇌ ATP + CoA + itaconate in the mitochondria. MAR08663 (EC 6.2.1.5), encoded by (SUCLG1 and SUCLG2) or (SUCLA2 and SUCLG1).
- (3S)-citramalyl-CoA → H2O + mesaconyl-CoA in the mitochondria. MAR08665 (EC 4.2.1.56), no gene assigned. Closed in the default model.
- ADP + mesaconyl-CoA + Pi ⇌ ATP + CoA + mesaconate in the mitochondria. MAR08667 (EC 6.2.1.5), encoded by (SUCLG1 and SUCLG2) or (SUCLA2 and SUCLG1).
- CoA + GTP + mesaconate ⇌ GDP + mesaconyl-CoA + Pi in the mitochondria. MAR08668 (EC 6.2.1.5), encoded by (SUCLG1 and SUCLG2) or (SUCLA2 and SUCLG1).
- H2O + mesaconyl-CoA → acetyl-CoA + pyruvate in the mitochondria. MAR08669, no gene assigned. Closed in the default model.
- (3S)-citramalyl-CoA → acetyl-CoA + pyruvate in the mitochondria. MAR08666 (EC 4.1.3.25), no gene assigned. Closed in the default model.

Genes: SUCLG1, SUCLG2, SUCLA2

Subsystem: C5-branched dibasic acid metabolism